Valine, leucine and isoleucine biosynthesis in an organism or community that the file does not name
Subsystem of bin20.fa_assembly.RAST.mdl (vicru93/Community-scale-metabolic-modelling-in-AD), a genome-scale metabolic model of an organism or community that the file does not name. It holds 14 reactions and 22 genes.
The model file names no subsystems; reactions are grouped by the subsystem or pathway that their identifiers have in BiGG, VMH, KEGG or MetaCyc, so a group may be only a fragment of its pathway.

1. (R)-2,3-Dihydroxy-3-methylpentanoate:NADP+ oxidoreductase (isomerizing) (rxn03435_c0), EC 1.1.1.86
   NADP + 2,3-Dihydroxy-3-methylvalerate <=> NADPH + H+ + (R)-3-Hydroxy-3-methyl-2-oxopentanoate  (cytosol)
   Genes: bin20.fa_assembly.RAST.CDS.431 and bin20.fa_assembly.RAST.CDS.431_mRNA
   KEGG R05068; MetaNetX MNXR134506, MNXR100905

2. (S)-2-Aceto-2-hydroxybutanoate:NADP+ oxidoreductase (isomerizing) (rxn03436_c0), EC 5.4.99.3, 1.1.1.86
   2-Aceto-2-hydroxybutanoate <=> (R)-3-Hydroxy-3-methyl-2-oxopentanoate  (cytosol)
   Genes: bin20.fa_assembly.RAST.CDS.431 and bin20.fa_assembly.RAST.CDS.431_mRNA
   Rhea 25407; KEGG R05069; MetaNetX MNXR134507, MNXR100903

3. 3-Isopropylmalate hydro-lyase (rxn02811_c0), EC 4.2.1.33
   3-Isopropylmalate <=> H2O + 2-Isopropylmaleate  (cytosol)
   Genes: bin20.fa_assembly.RAST.CDS.1870 and bin20.fa_assembly.RAST.CDS.4411 and bin20.fa_assembly.RAST.CDS.1870_mRNA and bin20.fa_assembly.RAST.CDS.4411_mRNA
   Rhea 10678; KEGG R04001; MetaNetX MNXR141683, MNXR100827

4. 2-Isopropylmalate hydro-lyase (rxn02789_c0), EC 4.2.1.33
   2-Isopropylmalate <=> H2O + 2-Isopropylmaleate  (cytosol)
   Genes: (bin20.fa_assembly.RAST.CDS.4411 and bin20.fa_assembly.RAST.CDS.4411_mRNA) or (bin20.fa_assembly.RAST.CDS.1870 and bin20.fa_assembly.RAST.CDS.1870_mRNA)
   Rhea 16296; KEGG R03968; MetaNetX MNXR132709, MNXR100826

5. L-Isoleucine:NAD+ oxidoreductase(deaminating) (rxn01573_c0), EC 1.4.1.9
   H2O + NAD + L-Isoleucine <=> NADH + NH3 + H+ + 3MOP  (cytosol)
   Genes: bin20.fa_assembly.RAST.CDS.663 and bin20.fa_assembly.RAST.CDS.663_mRNA
   Rhea 32962; KEGG R02196; MetaNetX MNXR107368

6. (R)-2,3-Dihydroxy-3-methylpentanoate hydro-lyase (rxn03437_c0), EC 4.2.1.9
   2,3-Dihydroxy-3-methylvalerate => H2O + 3MOP  (cytosol)
   Genes: bin20.fa_assembly.RAST.CDS.3479 and bin20.fa_assembly.RAST.CDS.3479_mRNA
   Rhea 27695, 27697; KEGG R05070; MetaNetX MNXR134508, MNXR97359

7. (R)-2,3-Dihydroxy-3-methylbutanoate:NADP+ oxidoreductase (isomerizing) (rxn03068_c0), EC 1.1.1.86
   NADP + 2,3-Dihydroxy-isovalerate <=> NADPH + H+ + 2-Oxo-3-hydroxyisovalerate  (cytosol)
   Genes: bin20.fa_assembly.RAST.CDS.431 and bin20.fa_assembly.RAST.CDS.431_mRNA
   Rhea 31142; KEGG R04440; MetaNetX MNXR100904, MNXR134439

8. rxn05109 (rxn05109_c0), EC 2.3.1.182
   H2O + Pyruvate + Acetyl-CoA => CoA + H+ + D-Citramalate  (cytosol)
   Genes: bin20.fa_assembly.RAST.CDS.1179 and bin20.fa_assembly.RAST.CDS.1179_mRNA
   Rhea 19048; KEGG R07399; MetaNetX MNXR111048

9. pyruvate:2-oxobutanoate acetaldehydetransferase (decarboxylating) (rxn08043_c0), EC 2.2.1.6
   Pyruvate + H+ + 2-Oxobutyrate => CO2 + 2-Aceto-2-hydroxybutanoate  (cytosol)
   Genes: bin20.fa_assembly.RAST.CDS.253 and bin20.fa_assembly.RAST.CDS.254_mRNA and bin20.fa_assembly.RAST.CDS.434 and bin20.fa_assembly.RAST.CDS.434_mRNA and bin20.fa_assembly.RAST.CDS.254 and bin20.fa_assembly.RAST.CDS.253_mRNA and bin20.fa_assembly.RAST.CDS.433 and bin20.fa_assembly.RAST.CDS.433_mRNA
   Rhea 27655, 27657; KEGG R08648; MetaNetX MNXR135723, MNXR95260

10. pyruvate:pyruvate acetaldehydetransferase (decarboxylating) (rxn15021_c0), EC 4.1.3.18, 2.2.1.6
   2 Pyruvate + H+ => CO2 + (2S)-2-hydroxy-2-methyl-3-oxobutanoate  (cytosol)
   Genes: bin20.fa_assembly.RAST.CDS.253 and bin20.fa_assembly.RAST.CDS.254_mRNA and bin20.fa_assembly.RAST.CDS.434 and bin20.fa_assembly.RAST.CDS.434_mRNA and bin20.fa_assembly.RAST.CDS.254 and bin20.fa_assembly.RAST.CDS.253_mRNA and bin20.fa_assembly.RAST.CDS.433 and bin20.fa_assembly.RAST.CDS.433_mRNA
   Rhea 25252; KEGG R00226; MetaNetX MNXR95271

11. (R)-2,3-Dihydroxy-3-methylbutanoate hydro-lyase (rxn15467_c0), EC 4.2.1.9
   (2R)-2,3-dihydroxy-3-methylbutanoate => H2O + 3-Methyl-2-oxobutanoate  (cytosol)
   Genes: bin20.fa_assembly.RAST.CDS.3479 and bin20.fa_assembly.RAST.CDS.3479_mRNA
   Rhea 24812; KEGG R04441; MetaNetX MNXR97358

12. acetyl-CoA:3-methyl-2-oxobutanoate C-acetyltransferase (thioester-hydrolysing, carboxymethyl-forming) (rxn00902_c0), EC 2.3.3.13, 4.1.3.12
   H2O + Acetyl-CoA + 3-Methyl-2-oxobutanoate => CoA + H+ + 2-Isopropylmalate  (cytosol)
   Genes: bin20.fa_assembly.RAST.CDS.138 and bin20.fa_assembly.RAST.CDS.138_mRNA
   Rhea 21525, 21527; KEGG R01213; MetaNetX MNXR100879, MNXR132738

13. 3-Isopropylmalate:NAD+ oxidoreductase (rxn03062_c0), EC 1.1.1.85
   NAD + 3-Isopropylmalate => NADH + H+ + 2-isopropyl-3-oxosuccinate  (cytosol)
   Rhea 10895; KEGG R04426; MetaNetX MNXR142034, MNXR100878

14. 2-Oxo-4-methyl-3-carboxypentanoate decarboxylation (rxn01208_c0)
   H+ + 2-isopropyl-3-oxosuccinate => CO2 + 4MOP  (cytosol)
   Rhea 25081, 25079; KEGG R01652; MetaNetX MNXR102180

Genes: bin20.fa_assembly.RAST.CDS.138, bin20.fa_assembly.RAST.CDS.138_mRNA, bin20.fa_assembly.RAST.CDS.431, bin20.fa_assembly.RAST.CDS.431_mRNA, bin20.fa_assembly.RAST.CDS.1870, bin20.fa_assembly.RAST.CDS.4411, bin20.fa_assembly.RAST.CDS.1870_mRNA, bin20.fa_assembly.RAST.CDS.4411_mRNA, bin20.fa_assembly.RAST.CDS.663, bin20.fa_assembly.RAST.CDS.663_mRNA, bin20.fa_assembly.RAST.CDS.3479, bin20.fa_assembly.RAST.CDS.3479_mRNA, bin20.fa_assembly.RAST.CDS.1179, bin20.fa_assembly.RAST.CDS.1179_mRNA, bin20.fa_assembly.RAST.CDS.253, bin20.fa_assembly.RAST.CDS.254_mRNA, bin20.fa_assembly.RAST.CDS.434, bin20.fa_assembly.RAST.CDS.434_mRNA, bin20.fa_assembly.RAST.CDS.254, bin20.fa_assembly.RAST.CDS.253_mRNA, bin20.fa_assembly.RAST.CDS.433, bin20.fa_assembly.RAST.CDS.433_mRNA